# Cardiolipin Biosynthesis CL(18:2(9Z,12Z)/20:4(5Z,8Z,11Z,14Z)/20:4(5Z,8Z,11Z,14Z)/22:0) (SMP0099817, PW100840)

Organism: Drosophila melanogaster
Category: Metabolite Pathway / Metabolic

## Description
Cardiolipin (CL) is an important component of the inner mitochondrial membrane where it constitutes about 20% of the total lipid composition. It is essential for the optimal function of numerous enzymes that are involved in mitochondrial energy metabolism (Wikipedia). Cardiolipin biosynthesis occurs mainly in the mitochondria, but there also exists an alternative synthesis route for CDP-diacylglycerol that takes place in the endoplasmic reticulum. This second route may supplement this pathway. All membrane-localized enzymes are coloured dark green in the image. First, dihydroxyacetone phosphate (or glycerone phosphate) from glycolysis is used by the cytosolic enzyme glycerol-3-phosphate dehydrogenase [NAD(+)] to synthesize sn-glycerol 3-phosphate. Second, the mitochondrial outer membrane enzyme glycerol-3-phosphate acyltransferase esterifies an acyl-group to the sn-1 position of sn-glycerol 3-phosphate to form 1-acyl-sn-glycerol 3-phosphate (lysophosphatidic acid or LPA). Third, the enzyme 1-acyl-sn-glycerol-3-phosphate acyltransferase converts LPA into phosphatidic acid (PA or 1,2-diacyl-sn-glycerol 3-phosphate) by esterifying an acyl-group to the sn-2 position of the glycerol backbone. PA is then transferred to the inner mitochondrial membrane to continue cardiolipin synthesis. Fourth, magnesium-dependent phosphatidate cytidylyltransferase catalyzes the conversion of PA into CDP-diacylglycerol. Fifth, CDP-diacylglycerol--glycerol-3-phosphate 3-phosphatidyltransferase synthesizes phosphatidylglycerophosphate (PGP). Sixth, phosphatidylglycerophosphatase and protein-tyrosine phosphatase dephosphorylates PGP to form phosphatidylglycerol (PG). Last, cardiolipin synthase catalyzes the synthesis of cardiolipin by transferring a phosphatidyl group from a second CDP-diacylglycerol to PG. It requires a divalent metal cation cofactor.

## Steps
1. NADH + Dihydroxyacetone phosphate + Hydrogen Ion => NAD + Glycerol 3-phosphate; enzyme: Glycerol-3-phosphate dehydrogenase [NAD(+)], cytoplasmic (Gpdh)
2. Linoleoyl-CoA + Glycerol 3-phosphate => Coenzyme A + LPA(18:2(9Z,12Z)/0:0); enzyme: BcDNA.GH07066 (mino)
3. Arachidonyl-CoA + LPA(18:2(9Z,12Z)/0:0) => Coenzyme A + PA(18:2(9Z,12Z)/20:4(5Z,8Z,11Z,14Z)); enzyme: 1-acyl-sn-glycerol-3-phosphate acyltransferase (Agpat1)
4. Transport: PA(18:2(9Z,12Z)/20:4(5Z,8Z,11Z,14Z)) [Mitochondrial Outer Membrane] => PA(18:2(9Z,12Z)/20:4(5Z,8Z,11Z,14Z)) [Mitochondrial Inner Membrane]
5. Cytidine triphosphate + PA(18:2(9Z,12Z)/20:4(5Z,8Z,11Z,14Z)) => CDP-DG(18:2(9Z,12Z)/20:4(5Z,8Z,11Z,14Z)) + Pyrophosphate; enzyme: Phosphatidate cytidylyltransferase (CdsA-RA); EC 2.7.7.41
6. CDP-DG(18:2(9Z,12Z)/20:4(5Z,8Z,11Z,14Z)) + Glycerol 3-phosphate => Cytidine monophosphate + PGP(18:2(9Z,12Z)/20:4(5Z,8Z,11Z,14Z)); enzyme: CDP-diacylglycerol--glycerol-3-phosphate 3-phosphatidyltransferase (PL D); EC 2.7.8.5
7. Water + PGP(18:2(9Z,12Z)/20:4(5Z,8Z,11Z,14Z)) => PG(18:2(9Z,12Z)/20:4(5Z,8Z,11Z,14Z)) + Phosphate; enzyme: Phosphatidylglycerophosphatase and protein-tyrosine phosphatase 1 (PTPMT1)
8. CDP-DG(20:4(5Z,8Z,11Z,14Z)/22:0) + PG(18:2(9Z,12Z)/20:4(5Z,8Z,11Z,14Z)) => Cytidine monophosphate + CL(18:2(9Z,12Z)/20:4(5Z,8Z,11Z,14Z)/20:4(5Z,8Z,11Z,14Z)/22:0); enzyme: Probable cardiolipin synthase (CMP-forming) (CLS)

## Linked pathways
Glycolysis via Dihydroxyacetone phosphate

## Proteins
Phosphatidate cytidylyltransferase (CdsA-RA, B6IDT4); BcDNA.GH07066 (mino, Q9Y137); 1-acyl-sn-glycerol-3-phosphate acyltransferase (Agpat1, Q9VYJ4); Glycerol-3-phosphate dehydrogenase [NAD(+)], cytoplasmic (Gpdh, Q9VML0); CDP-diacylglycerol--glycerol-3-phosphate 3-phosphatidyltransferase (PL D, Q9VE36); Phosphatidylglycerophosphatase and protein-tyrosine phosphatase 1 (PTPMT1, Q9VCI6); Probable cardiolipin synthase (CMP-forming) (CLS, Q9VBN4)

## Metabolites
Arachidonyl-CoA; CDP-DG(18:2(9Z,12Z)/20:4(5Z,8Z,11Z,14Z)); CDP-DG(20:4(5Z,8Z,11Z,14Z)/22:0); CL(18:2(9Z,12Z)/20:4(5Z,8Z,11Z,14Z)/20:4(5Z,8Z,11Z,14Z)/22:0); Coenzyme A; Cytidine monophosphate; Cytidine triphosphate; Dihydroxyacetone phosphate; Glycerol 3-phosphate; Hydrogen Ion; LPA(18:2(9Z,12Z)/0:0); Linoleoyl-CoA; NAD; NADH; PA(18:2(9Z,12Z)/20:4(5Z,8Z,11Z,14Z)); PG(18:2(9Z,12Z)/20:4(5Z,8Z,11Z,14Z)); PGP(18:2(9Z,12Z)/20:4(5Z,8Z,11Z,14Z)); Phosphate; Pyrophosphate; Water

## References
PMID 21676256, PMID 22409430, PMID 21985965, PMID 10731132, PMID 12537568, PMID 12537572